ROS detoxification in Escherichia coli EC1866
Subsystem of AGORA2 Escherichia coli EC1866, a genome-scale metabolic model of Escherichia coli EC1866, version 2.01. It holds 3 reactions and 12 genes.

reaction | equation | compartment | EC | gene rule | PMID
Superoxide Dismutase | 2 H+ + 2 superoxide → Hydrogen peroxide + O2 | cytosol | 1.15.1.1 | ECEC1866_RS03615 or (ECEC1866_RS16200 or WP_000007283.1) or (ECEC1866_RS16245 or ECEC1866_RS20845) or WP_001297064.1 or WP_001296937.1 | -
hydrogen peroxide reductase (thioredoxin) | Hydrogen peroxide + Reduced thioredoxin → 2 H2O + Oxidized thioredoxin | cytosol | 1.11.1.7 | ECEC1866_RS04230 | -
Hydrogen-Peroxide:Hydrogen-Peroxide Oxidoreductase Ec:1.11.1.6 | 2 Hydrogen peroxide → 2 H2O + O2 | cytosol | 1.11.1.6 | (ECEC1866_RS15825 or ECEC1866_RS21005 or ECEC1866_RS03420 or WP_000488340.1) or (ECEC1866_RS03420 or ECEC1866_RS21005 or WP_000488340.1 or ECEC1866_RS15825) | -